De Novo Triacylglycerol Biosynthesis TG(16:1(9Z)/20:5(5Z,8Z,11Z,14Z,17Z)/18:2(9Z,12Z)) (SMP0021615, PW022490)

Organism: Homo sapiens
Category: Metabolic

Summary
A triglyceride (TG, triacylglycerol, TAG, or triacylglyceride) is an ester derived from glycerol and three fatty acids. Triglycerides are the main constituents of body fat in humans and other animals, as well as vegetable fat. They are also present in the blood to enable the bidirectional transference of adipose fat and blood glucose from the liver, and are a major component of human skin oils. (Wikipedia) De novo biosynthesis of triglycerides is also known as the phosphatidic acid pathway, and it is mainly associated with the liver and adipose tissue. All membrane-localized enzymes are coloured dark green in the image. First, dihydroxyacetone phosphate (or glycerone phosphate) from glycolysis is used by the cytosolic enzyme glycerol-3-phosphate dehydrogenase [NAD(+)] to synthesize sn-glycerol 3-phosphate. Second, the mitochondrial outer membrane enzyme glycerol-3-phosphate acyltransferase esterifies an acyl-group to the sn-1 position of sn-glycerol 3-phosphate to form 1-acyl-sn-glycerol 3-phosphate (lysophosphatidic acid or LPA). The next three steps are localized to the endoplasmic reticulum membrane. The enzyme 1-acyl-sn-glycerol-3-phosphate acyltransferase converts LPA into phosphatidic acid (1,2-diacyl-sn-glycerol 3-phosphate) by esterifying an acyl-group to the sn-2 position of the glycerol backbone. Next, magnesium-dependent phosphatidate phosphatase catalyzes the conversion of phosphatidic acid into diacylglycerol. Last, the enzyme diacylglycerol O-acyltransferase synthesizes triacylglycerol from diacylglycerol and a fatty acyl-CoA.

Proteins
Glycerol-3-phosphate acyltransferase 1, mitochondrial (GPAM, Q9HCL2); Glycerol-3-phosphate dehydrogenase [NAD(+)], cytoplasmic (GPD1, P21695); 1-acyl-sn-glycerol-3-phosphate acyltransferase alpha (AGPAT1, Q99943); Diacylglycerol O-acyltransferase 1 (DGAT1, O75907); Phosphatidate phosphatase LPIN1 (LPIN1, Q14693)

Metabolites
Coenzyme A; DG(16:1(9Z)/20:5(5Z,8Z,11Z,14Z,17Z)/0:0); Dihydroxyacetone phosphate; Eicosapentaenoyl-CoA; Glycerol 3-phosphate; Hydrogen Ion; LPA(16:1(9Z)/0:0); Linoleoyl-CoA; NAD; NADH; PA(16:1(9Z)/20:5(5Z,8Z,11Z,14Z,17Z)); Palmitoleyl-CoA; Phosphate; TG(16:1(9Z)/20:5(5Z,8Z,11Z,14Z,17Z)/18:2(9Z,12Z)); Water

Reactions
1. NADH + Dihydroxyacetone phosphate + Hydrogen Ion => NAD + Glycerol 3-phosphate; catalyst: Glycerol-3-phosphate dehydrogenase [NAD(+)], cytoplasmic (GPD1)
2. Palmitoleyl-CoA + Glycerol 3-phosphate => Coenzyme A + LPA(16:1(9Z)/0:0); catalyst: Glycerol-3-phosphate acyltransferase 1, mitochondrial (GPAM)
3. Eicosapentaenoyl-CoA + LPA(16:1(9Z)/0:0) => Coenzyme A + PA(16:1(9Z)/20:5(5Z,8Z,11Z,14Z,17Z)); catalyst: 1-acyl-sn-glycerol-3-phosphate acyltransferase alpha (AGPAT1)
4. Water + PA(16:1(9Z)/20:5(5Z,8Z,11Z,14Z,17Z)) => DG(16:1(9Z)/20:5(5Z,8Z,11Z,14Z,17Z)/0:0) + Phosphate; catalyst: Phosphatidate phosphatase LPIN1 (LPIN1)
5. Linoleoyl-CoA + DG(16:1(9Z)/20:5(5Z,8Z,11Z,14Z,17Z)/0:0) => TG(16:1(9Z)/20:5(5Z,8Z,11Z,14Z,17Z)/18:2(9Z,12Z)) + Coenzyme A; catalyst: Diacylglycerol O-acyltransferase 1 (DGAT1)

Linked pathways
Glycolysis via Dihydroxyacetone phosphate

References
PMID 18238778, PMID 21873652, PMID 16214399, PMID 8944226, PMID 24549054, PMID 7772607, PMID 14702039, PMID 17974005